Fructose and mannose metabolism in an organism or community that the file does not name
Subsystem of bin18_SPAdes_re-assembly_contigs.fa_assembly.RAST.mdl (vicru93/Community-scale-metabolic-modelling-in-AD), a genome-scale metabolic model of an organism or community that the file does not name. It holds 6 reactions and 12 genes.
The model file names no subsystems; reactions are grouped by the subsystem or pathway that their identifiers have in BiGG, VMH, KEGG or MetaCyc, so a group may be only a fragment of its pathway.

1. D-Fructose 1-phosphate D-glyceraldehyde-3-phosphate-lyase, EC 4.1.2.13
   D-fructose-1-phosphate <-> Glycerone-phosphate + D-Glyceraldehyde  (cytosol)
   Genes: bin18_SPAdes_re-assembly_contigs.fa_assembly.RAST.CDS.1460_mRNA and bin18_SPAdes_re-assembly_contigs.fa_assembly.RAST.CDS.1460

2. GDP-L-fucose:NADP+ 4-oxidoreductase (3,5-epimerizing), EC 1.1.1.271
   NADP + GDP-L-fucose <-> NADPH + H+ + GDP-4-dehydro-D-rhamnose  (cytosol)
   Genes: bin18_SPAdes_re-assembly_contigs.fa_assembly.RAST.CDS.197 and bin18_SPAdes_re-assembly_contigs.fa_assembly.RAST.CDS.197_mRNA

3. D-Mannose 6-phosphate 1,6-phosphomutase, EC 5.4.2.8
   D-mannose-6-phosphate <-> D-Mannose1-phosphate  (cytosol)
   Genes: bin18_SPAdes_re-assembly_contigs.fa_assembly.RAST.CDS.2092 and bin18_SPAdes_re-assembly_contigs.fa_assembly.RAST.CDS.2092_mRNA

4. GTP:alpha-D-mannose-1-phosphate guanylyltransferase, EC 2.7.7.13
   GTP + D-Mannose1-phosphate -> PPi + GDP-mannose  (cytosol)
   Genes: bin18_SPAdes_re-assembly_contigs.fa_assembly.RAST.CDS.1495_mRNA and bin18_SPAdes_re-assembly_contigs.fa_assembly.RAST.CDS.1495

5. GDP-mannose 4,6-hydro-lyase (GDP-4-dehydro-6-deoxy-D-mannose-forming), EC 4.2.1.47
   GDP-mannose -> H2O + GDP-4-dehydro-D-rhamnose  (cytosol)
   Genes: bin18_SPAdes_re-assembly_contigs.fa_assembly.RAST.CDS.1695_mRNA and bin18_SPAdes_re-assembly_contigs.fa_assembly.RAST.CDS.1696_mRNA and bin18_SPAdes_re-assembly_contigs.fa_assembly.RAST.CDS.1696 and bin18_SPAdes_re-assembly_contigs.fa_assembly.RAST.CDS.1695

6. GDP:D-mannose-1-phosphate guanylyltransferase, EC 2.7.7.22
   GDP + D-Mannose1-phosphate -> Phosphate + GDP-mannose  (cytosol)
   Genes: bin18_SPAdes_re-assembly_contigs.fa_assembly.RAST.CDS.1495_mRNA and bin18_SPAdes_re-assembly_contigs.fa_assembly.RAST.CDS.1495

Genes: bin18_SPAdes_re-assembly_contigs.fa_assembly.RAST.CDS.1695_mRNA, bin18_SPAdes_re-assembly_contigs.fa_assembly.RAST.CDS.1696_mRNA, bin18_SPAdes_re-assembly_contigs.fa_assembly.RAST.CDS.1696, bin18_SPAdes_re-assembly_contigs.fa_assembly.RAST.CDS.1695, bin18_SPAdes_re-assembly_contigs.fa_assembly.RAST.CDS.1495_mRNA, bin18_SPAdes_re-assembly_contigs.fa_assembly.RAST.CDS.1495, bin18_SPAdes_re-assembly_contigs.fa_assembly.RAST.CDS.1460_mRNA, bin18_SPAdes_re-assembly_contigs.fa_assembly.RAST.CDS.1460, bin18_SPAdes_re-assembly_contigs.fa_assembly.RAST.CDS.197, bin18_SPAdes_re-assembly_contigs.fa_assembly.RAST.CDS.197_mRNA, bin18_SPAdes_re-assembly_contigs.fa_assembly.RAST.CDS.2092, bin18_SPAdes_re-assembly_contigs.fa_assembly.RAST.CDS.2092_mRNA